One subsystem of AGORA 1.03 Lachnospiraceae bacterium sp. 5_1_63FAA, a genome-scale metabolic model of Lachnospiraceae bacterium sp. 5_1_63FAA: 166 reactions and 28 genes (part 1 of 2).

1. 14-methyl-hexa-decanoyl-ACP[acyl-carrier-protein] transferase
   14-methyl-hexa-decanoyl-ACP + CoA <-> acyl carrier protein + fa12coa,Anteiso-C17:0 CoA Anteisoheptadecanoyl-CoA  (cytosol)
   Genes: 658089.3.peg.446

2. 2-methylbutanoyl-CoA[acyl-carrier-protein] transferase
   2-methylbutanoyl-CoA(4-) + acyl carrier protein <-> 2-methylbutanoyl-ACP,2-methylbutyryl-ACP + CoA  (cytosol)
   Genes: 658089.3.peg.446

3. 12-methyl-tetra-decanoyl-ACP[acyl-carrier-protein] transferase
   12-methyl-tetra-decanoyl-ACP + CoA <-> acyl carrier protein + fa4coa,Anteiso-C15:0 CoA Anteisopentadecanoyl-CoA  (cytosol)
   Genes: 658089.3.peg.446

4. 2-methylpropionyl-CoA[acyl-carrier-protein] transferase
   acyl carrier protein + isobutyryl-CoA(4-) <-> 2-methylpropionyl-ACP,isobutyryl-ACP + CoA  (cytosol)
   Genes: 658089.3.peg.446

5. 14-methyl-pentadecanoyl-ACP[acyl-carrier-protein] transferase
   14-methyl-pentadecanoyl-ACP + CoA <-> acyl carrier protein + fa6coa,Iso-C16:0 CoA Isohexadecanoyl-CoA  (cytosol)
   Genes: 658089.3.peg.446

6. 15-methyl-hexa-decanoyl-ACP[acyl-carrier-protein] transferase
   15-methyl-hexa-decanoyl-ACP + CoA <-> acyl carrier protein + fa11coa, Iso-C17:0 CoA Isoheptadecanoyl-CoA  (cytosol)
   Genes: 658089.3.peg.446

7. 13-methyl-tetra-decanoyl-ACP[acyl-carrier-protein] transferase
   13-methyl-tetra-decanoyl-ACP + CoA <-> acyl carrier protein + fa3coa,Iso-C15:0 CoA Isopentadecanoyl-CoA  (cytosol)
   Genes: 658089.3.peg.446

8. 12-methyl-tridecanoyl-ACP[acyl-carrier-protein] transferase
   12-methyl-tridecanoyl-ACP + CoA <-> acyl carrier protein + fa1coa,Iso-C14:0 CoA Isotetradecanoyl-CoA  (cytosol)
   Genes: 658089.3.peg.446

9. 3-methylbutanoyl-CoA[acyl-carrier-protein] transferase
   acyl carrier protein + Isovaleryl-CoA <-> 3-methylbutanoyl-ACP,isovaleryl-ACP + CoA  (cytosol)
   Genes: 658089.3.peg.446

10. hexadecanoyl-ACP[acyl-carrier-protein] transferase
   CoA + Palmitoyl-ACP (n-C16:0ACP) <-> acyl carrier protein + Palmitoyl-CoA (n-C16:0CoA)  (cytosol)
   Genes: 658089.3.peg.446

11. stearyl-ACP[acyl-carrier-protein] transferase
   CoA + Octadecanoyl-ACP (n-C18:0ACP) <-> acyl carrier protein + Stearoyl-CoA (n-C18:0CoA)  (cytosol)
   Genes: 658089.3.peg.446

12. tetradecanoyl-ACP[acyl-carrier-protein] transferase
   CoA + Myristoyl-ACP (n-C14:0ACP) <-> acyl carrier protein + Tetradecanoyl-CoA (n-C14:0CoA)  (cytosol)
   Genes: 658089.3.peg.446

13. myristoyl-1-acylglycerol-3-phosphate O-acyltransferase
   1-tetradecanoyl-sn-glycerol 3-phosphate + Tetradecanoyl-CoA (n-C14:0CoA) -> CoA + 1,2-ditetradecanoyl-sn-glycerol 3-phosphate  (cytosol)
   Genes: 658089.3.peg.2515

14. CDP-diacylglycerol synthetase (n-C14:0), EC 2.7.7.41
   CTP + H+ + 1,2-ditetradecanoyl-sn-glycerol 3-phosphate -> CDP-1,2-ditetradecanoylglycerol + Diphosphate  (cytosol)
   Genes: 658089.3.peg.2261

15. Phosphatidylglycerol synthase (n-C14:0)
   CDP-1,2-ditetradecanoylglycerol + Glycerol 3-phosphate -> CMP + H+ + Phosphatidylglycerophosphate (ditetradecanoyl, n-C14:0)  (cytosol)
   Genes: 658089.3.peg.848

16. phosphatidylglycerol phosphate phosphatase (n-C14:0)
   H2O + Phosphatidylglycerophosphate (ditetradecanoyl, n-C14:0) -> Phosphatidylglycerol (ditetradecanoyl, n-C14:0) + phosphate  (cytosol)
   Genes: 658089.3.peg.1501

17. myristoyl-cardiolipin synthase
   2 Phosphatidylglycerol (ditetradecanoyl, n-C14:0) <-> cardiolipin (tetratetradecanoyl, n-C14:0) + Glycerol  (cytosol)
   Genes: 658089.3.peg.902

18. palmitoyl-cardiolipin synthase
   2 Phosphatidylglycerol (dihexadecanoyl, n-C16:0) <-> cardiolipin (tetrahexadecanoyl, n-C16:0) + Glycerol  (cytosol)
   Genes: 658089.3.peg.902

19. stearoyl-cardiolipin synthase
   2 Phosphatidylglycerol (dioctadecanoyl, n-C18:0) <-> cardiolipin (tetraoctadecanoyl, n-C18:0) + Glycerol  (cytosol)
   Genes: 658089.3.peg.902

20. anteisopentadecanoyl-cardiolipin synthase
   2 Phosphatidylglycerol (12-methyl-tetradecanoyl, anteiso-C15) <-> cardiolipin (12-methyl-tetradecanoyl, anteiso-C15) + Glycerol  (cytosol)
   Genes: 658089.3.peg.902

21. anteisoheptadecanoyl-cardiolipin synthase
   2 Phosphatidylglycerol (14-methyl-hexadecanoyl, anteiso-C17) <-> cardiolipin (14-methyl-hexadecanoyl, anteiso-C17) + Glycerol  (cytosol)
   Genes: 658089.3.peg.902

22. isotetradecanoyl-cardiolipin synthase
   2 Phosphatidylglycerol (12-methyltridecanoyl, iso-C14) <-> cardiolipin (12-methyl-tridecanoyl, iso-C14) + Glycerol  (cytosol)
   Genes: 658089.3.peg.902

23. isopentadecanoyl-cardiolipin synthase
   2 Phosphatidylglycerol (13-methyltetradecanoyl, iso-C15) <-> cardiolipin (13-methyl-tetradecanoyl, iso-C15) + Glycerol  (cytosol)
   Genes: 658089.3.peg.902

24. isohexadecanoyl-cardiolipin synthase
   2 Phosphatidylglycerol (14-methylpentadecanoyl, iso-C16) <-> cardiolipin (14-methyl-pentadecanoyl, iso-C16) + Glycerol  (cytosol)
   Genes: 658089.3.peg.902

25. isoheptadecanoyl-cardiolipin synthase
   2 Phosphatidylglycerol (15-methyl-hexadecanoyl, iso-C17) <-> cardiolipin (15-methyl-hexadecanoyl, iso-C17) + Glycerol  (cytosol)
   Genes: 658089.3.peg.902

26. Glycerol dehydrogenase, EC 1.1.1.6
   Glycerol + NAD+ -> glycerone + H+ + NADH  (cytosol)
   Genes: 658089.3.peg.135 or 658089.3.peg.1992 or 658089.3.peg.2633

27. dihydroxyacetone kinase, EC 2.7.1.29
   ATP + glycerone -> ADP + Dihydroxyacetone phosphate + H+  (cytosol)
   Genes: 658089.3.peg.1113 or (658089.3.peg.1968 and 658089.3.peg.1969 and 658089.3.peg.420 and 658089.3.peg.422) or (658089.3.peg.2146 and 658089.3.peg.2147)

28. Glycerol-3-Phosphate Dehydrogenase (NAD), EC 1.1.1.8, 1.1.1.94
   Glycerol 3-phosphate + NAD+ <-> Dihydroxyacetone phosphate + H+ + NADH  (cytosol)
   Genes: 658089.3.peg.1719 or 658089.3.peg.1979

29. glycerol-3-phosphate dehydrogenase (NADP), EC 1.1.1.94
   Glycerol 3-phosphate + NADP+ <-> Dihydroxyacetone phosphate + H+ + NADPH  (cytosol)
   Genes: 658089.3.peg.1719 or 658089.3.peg.1979

30. Glycerol Kinase, EC 2.7.1.30
   ATP + Glycerol -> ADP + Glycerol 3-phosphate + H+  (cytosol)
   Genes: 658089.3.peg.1978

31. glycerol-3-phosphate acyltransferase (C12:0), EC 2.3.1.15
   Dodecanoyl-ACP (n-C12:0ACP) + Glycerol 3-phosphate -> 1-acyl-sn-glycerol 3-phosphate(2-) + acyl carrier protein  (cytosol)
   Genes: 658089.3.peg.1720 and 658089.3.peg.1831

32. 1-tetradecanoyl-sn-glycerol 3-phosphate O-acyltransferase (n-C12:0), EC 2.3.1.51
   1-acyl-sn-glycerol 3-phosphate(2-) + Dodecanoyl-ACP (n-C12:0ACP) -> acyl carrier protein + 1,2-didodecanoyl-sn-glycerol 3-phosphate  (cytosol)
   Genes: 658089.3.peg.2515

33. CDP-diacylglycerol synthetase (n-C12:0), EC 2.7.7.41
   CTP + H+ + 1,2-didodecanoyl-sn-glycerol 3-phosphate -> CDP-1,2-didodecanoylglycerol + Diphosphate  (cytosol)
   Genes: 658089.3.peg.2261

34. Phosphatidylglycerol synthase (n-C12:0), EC 2.7.8.5
   CDP-1,2-didodecanoylglycerol + Glycerol 3-phosphate -> CMP + H+ + Phosphatidylglycerophosphate (didodecanoyl, n-C12:0)  (cytosol)
   Genes: 658089.3.peg.848

35. phosphatidylglycerol phosphate phosphatase (n-C14:0), EC 3.1.3.27
   H2O + Phosphatidylglycerophosphate (didodecanoyl, n-C12:0) -> Phosphatidylglycerol (didodecanoyl, n-C12:0) + phosphate  (cytosol)
   Genes: 658089.3.peg.1501

36. Phosphatidylserine syntase (n-C12:0), EC 2.7.8.8
   CDP-1,2-didodecanoylglycerol + L-serine -> CMP + H+ + phosphatidylserine (didodecanoyl, n-C12:0)  (cytosol)
   Genes: 658089.3.peg.267

37. Phosphatidylserine decarboxylase (n-C12:0), EC 4.1.1.65
   H+ + phosphatidylserine (didodecanoyl, n-C12:0) -> CO2 + phosphatidylethanolamine (didodecanoyl, n-C12:0)  (cytosol)
   Genes: 658089.3.peg.266

38. Lysophospholipase L1 (2-acylglycerophosphotidate, n-C12:0)
   1-acyl-sn-glycerol 3-phosphate(2-) + H2O -> laurate + Glycerol 3-phosphate + H+  (cytosol)
   Genes: 658089.3.peg.1648 or 658089.3.peg.1776

39. glycerol-3-phosphate acyltransferase (C14:0), EC 2.3.1.15
   Glycerol 3-phosphate + Myristoyl-ACP (n-C14:0ACP) -> 1-tetradecanoyl-sn-glycerol 3-phosphate + acyl carrier protein  (cytosol)
   Genes: 658089.3.peg.1720 and 658089.3.peg.1831

40. 1-tetradecanoyl-sn-glycerol 3-phosphate O-acyltransferase (n-C14:0), EC 2.3.1.51
   1-tetradecanoyl-sn-glycerol 3-phosphate + Myristoyl-ACP (n-C14:0ACP) -> acyl carrier protein + 1,2-ditetradecanoyl-sn-glycerol 3-phosphate  (cytosol)
   Genes: 658089.3.peg.2515

41. Lysophospholipase L1 (2-acylglycerophosphotidate, n-C14:0)
   1-tetradecanoyl-sn-glycerol 3-phosphate + H2O -> Glycerol 3-phosphate + H+ + tetradecanoate (n-C14:0)  (cytosol)
   Genes: 658089.3.peg.1648 or 658089.3.peg.1776

42. glycerol-3-phosphate acyltransferase (C14:1), EC 2.3.1.15
   Glycerol 3-phosphate + cis-tetradec-7-enoyl-[acyl-carrier protein] (n-C14:1) -> 1-tetradec-7-enoyl-sn-glycerol 3-phosphate + acyl carrier protein  (cytosol)
   Genes: 658089.3.peg.1720 and 658089.3.peg.1831

43. 1-tetradec-7-enoyl-sn-glycerol 3-phosphate O-acyltransferase (n-C14:1), EC 2.3.1.51
   1-tetradec-7-enoyl-sn-glycerol 3-phosphate + cis-tetradec-7-enoyl-[acyl-carrier protein] (n-C14:1) -> acyl carrier protein + 1,2-ditetradec-7-enoyl-sn-glycerol 3-phosphate  (cytosol)
   Genes: 658089.3.peg.2515

44. CDP-diacylglycerol synthetase (n-C14:1), EC 2.7.7.41
   CTP + H+ + 1,2-ditetradec-7-enoyl-sn-glycerol 3-phosphate -> CDP-1,2-ditetradec-7-enoylglycerol + Diphosphate  (cytosol)
   Genes: 658089.3.peg.2261

45. Phosphatidylglycerol synthase (n-C14:1)
   CDP-1,2-ditetradec-7-enoylglycerol + Glycerol 3-phosphate -> CMP + H+ + Phosphatidylglycerophosphate (ditetradec-7-enoyl, n-C14:1)  (cytosol)
   Genes: 658089.3.peg.848

46. phosphatidylglycerol phosphate phosphatase (n-C14:1)
   H2O + Phosphatidylglycerophosphate (ditetradec-7-enoyl, n-C14:1) -> Phosphatidylglycerol (ditetradec-7-enoyl, n-C14:1) + phosphate  (cytosol)
   Genes: 658089.3.peg.1501

47. Phosphatidylserine syntase (n-C14:1)
   CDP-1,2-ditetradec-7-enoylglycerol + L-serine -> CMP + H+ + phosphatidylserine (ditetradec-7-enoyl, n-C14:1)  (cytosol)
   Genes: 658089.3.peg.267

48. Phosphatidylserine decarboxylase (n-C14:1)
   H+ + phosphatidylserine (ditetradec-7-enoyl, n-C14:1) -> CO2 + phosphatidylethanolamine (ditetradec-7-enoyl, n-C14:1)  (cytosol)
   Genes: 658089.3.peg.266

49. Lysophospholipase L1 (2-acylglycerophosphotidate, n-C14:1)
   1-tetradec-7-enoyl-sn-glycerol 3-phosphate + H2O -> Glycerol 3-phosphate + H+ + tetradecenoate (n-C14:1)  (cytosol)
   Genes: 658089.3.peg.1648 or 658089.3.peg.1776

50. glycerol-3-phosphate acyltransferase (C16:0), EC 2.3.1.15
   Glycerol 3-phosphate + Palmitoyl-ACP (n-C16:0ACP) -> 1-hexadecanoyl-sn-glycerol 3-phosphate + acyl carrier protein  (cytosol)
   Genes: 658089.3.peg.1720 and 658089.3.peg.1831

51. palmitoyl-1-acylglycerol-3-phosphate O-acyltransferase
   1-hexadecanoyl-sn-glycerol 3-phosphate + Palmitoyl-CoA (n-C16:0CoA) -> CoA + 1,2-dihexadecanoyl-sn-glycerol 3-phosphate  (cytosol)
   Genes: 658089.3.peg.2515

52. CDP-diacylglycerol synthetase (n-C16:0), EC 2.7.7.41
   CTP + H+ + 1,2-dihexadecanoyl-sn-glycerol 3-phosphate -> CDP-1,2-dihexadecanoylglycerol + Diphosphate  (cytosol)
   Genes: 658089.3.peg.2261

53. Phosphatidylglycerol synthase (n-C16:0), EC 2.7.8.5
   CDP-1,2-dihexadecanoylglycerol + Glycerol 3-phosphate -> CMP + H+ + Phosphatidylglycerophosphate (dihexadecanoyl, n-C16:0)  (cytosol)
   Genes: 658089.3.peg.848

54. phosphatidylglycerol phosphate phosphatase (n-C16:0), EC 3.1.3.27
   H2O + Phosphatidylglycerophosphate (dihexadecanoyl, n-C16:0) -> Phosphatidylglycerol (dihexadecanoyl, n-C16:0) + phosphate  (cytosol)
   Genes: 658089.3.peg.1501

55. Phosphatidylserine syntase (n-C16:0), EC 2.7.8.8
   CDP-1,2-dihexadecanoylglycerol + L-serine -> CMP + H+ + phosphatidylserine (dihexadecanoyl, n-C16:0)  (cytosol)
   Genes: 658089.3.peg.267

56. Phosphatidylserine decarboxylase (n-C16:0), EC 4.1.1.65
   H+ + phosphatidylserine (dihexadecanoyl, n-C16:0) -> CO2 + phosphatidylethanolamine (dihexadecanoyl, n-C16:0)  (cytosol)
   Genes: 658089.3.peg.266

57. 1-hexadecanoyl-sn-glycerol 3-phosphate O-acyltransferase (n-C16:0), EC 2.3.1.51
   1-hexadecanoyl-sn-glycerol 3-phosphate + Palmitoyl-ACP (n-C16:0ACP) -> acyl carrier protein + 1,2-dihexadecanoyl-sn-glycerol 3-phosphate  (cytosol)
   Genes: 658089.3.peg.2515

58. Lysophospholipase L1 (2-acylglycerophosphotidate, n-C16:0)
   1-hexadecanoyl-sn-glycerol 3-phosphate + H2O -> Glycerol 3-phosphate + H+ + Hexadecanoate (n-C16:0)  (cytosol)
   Genes: 658089.3.peg.1648 or 658089.3.peg.1776

59. glycerol-3-phosphate acyltransferase (C16:1), EC 2.3.1.15
   Glycerol 3-phosphate + cis-hexadec-9-enoyl-[acyl-carrier protein] (n-C16:1) -> 1-hexadec-9-enoyl-sn-glycerol 3-phosphate + acyl carrier protein  (cytosol)
   Genes: 658089.3.peg.1720 and 658089.3.peg.1831

60. 1-hexadec-7-enoyl-sn-glycerol 3-phosphate O-acyltransferase (n-C16:1), EC 2.3.1.51
   1-hexadec-9-enoyl-sn-glycerol 3-phosphate + cis-hexadec-9-enoyl-[acyl-carrier protein] (n-C16:1) -> acyl carrier protein + 1,2-dihexadec-9-enoyl-sn-glycerol 3-phosphate  (cytosol)
   Genes: 658089.3.peg.2515

61. CDP-diacylglycerol synthetase (n-C16:1), EC 2.7.7.41
   CTP + H+ + 1,2-dihexadec-9-enoyl-sn-glycerol 3-phosphate -> CDP-1,2-dihexadec-9-enoylglycerol + Diphosphate  (cytosol)
   Genes: 658089.3.peg.2261

62. Phosphatidylglycerol synthase (n-C16:1), EC 2.7.8.5
   CDP-1,2-dihexadec-9-enoylglycerol + Glycerol 3-phosphate -> CMP + H+ + Phosphatidylglycerophosphate (dihexadec-9-enoyl, n-C16:1)  (cytosol)
   Genes: 658089.3.peg.848

63. phosphatidylglycerol phosphate phosphatase (n-C16:1), EC 3.1.3.27
   H2O + Phosphatidylglycerophosphate (dihexadec-9-enoyl, n-C16:1) -> Phosphatidylglycerol (dihexadec-9-enoyl, n-C16:1) + phosphate  (cytosol)
   Genes: 658089.3.peg.1501

64. Phosphatidylserine syntase (n-C16:1), EC 2.7.8.8
   CDP-1,2-dihexadec-9-enoylglycerol + L-serine -> CMP + H+ + phosphatidylserine (dihexadec-9-enoyl, n-C16:1)  (cytosol)
   Genes: 658089.3.peg.267

65. Phosphatidylserine decarboxylase (n-C16:1), EC 4.1.1.65
   H+ + phosphatidylserine (dihexadec-9-enoyl, n-C16:1) -> CO2 + phosphatidylethanolamine (dihexadec-9enoyl, n-C16:1)  (cytosol)
   Genes: 658089.3.peg.266

66. Lysophospholipase L1 (2-acylglycerophosphotidate, n-C16:1)
   1-hexadec-9-enoyl-sn-glycerol 3-phosphate + H2O -> Glycerol 3-phosphate + H+ + Hexadecenoate (n-C16:1)  (cytosol)
   Genes: 658089.3.peg.1648 or 658089.3.peg.1776

67. glycerol-3-phosphate acyltransferase (C18:0), EC 2.3.1.15
   Glycerol 3-phosphate + Octadecanoyl-ACP (n-C18:0ACP) -> 1-octadecanoyl-sn-glycerol 3-phosphate + acyl carrier protein  (cytosol)
   Genes: 658089.3.peg.1720 and 658089.3.peg.1831

68. stearoyl-1-acylglycerol-3-phosphate O-acyltransferase
   1-octadecanoyl-sn-glycerol 3-phosphate + Stearoyl-CoA (n-C18:0CoA) -> CoA + 1,2-dioctadecanoyl-sn-glycerol 3-phosphate  (cytosol)
   Genes: 658089.3.peg.2515

69. CDP-diacylglycerol synthetase (n-C18:0), EC 2.7.7.41
   CTP + H+ + 1,2-dioctadecanoyl-sn-glycerol 3-phosphate -> CDP-1,2-dioctadecanoylglycerol + Diphosphate  (cytosol)
   Genes: 658089.3.peg.2261

70. Phosphatidylglycerol synthase (n-C18:0), EC 2.7.8.5
   CDP-1,2-dioctadecanoylglycerol + Glycerol 3-phosphate -> CMP + H+ + Phosphatidylglycerophosphate (dioctadecanoyl, n-C18:0)  (cytosol)
   Genes: 658089.3.peg.848

71. phosphatidylglycerol phosphate phosphatase (n-C18:0), EC 3.1.3.27
   H2O + Phosphatidylglycerophosphate (dioctadecanoyl, n-C18:0) -> Phosphatidylglycerol (dioctadecanoyl, n-C18:0) + phosphate  (cytosol)
   Genes: 658089.3.peg.1501

72. Phosphatidylserine syntase (n-C18:0), EC 2.7.8.8
   CDP-1,2-dioctadecanoylglycerol + L-serine -> CMP + H+ + phosphatidylserine (dioctadecanoyl, n-C18:0)  (cytosol)
   Genes: 658089.3.peg.267

73. Phosphatidylserine decarboxylase (n-C18:0), EC 4.1.1.65
   H+ + phosphatidylserine (dioctadecanoyl, n-C18:0) -> CO2 + phosphatidylethanolamine (dioctadecanoyl, n-C18:0)  (cytosol)
   Genes: 658089.3.peg.266

74. 1-octadecanoyl-sn-glycerol 3-phosphate O-acyltransferase (n-C18:0), EC 2.3.1.51
   1-octadecanoyl-sn-glycerol 3-phosphate + Octadecanoyl-ACP (n-C18:0ACP) -> acyl carrier protein + 1,2-dioctadecanoyl-sn-glycerol 3-phosphate  (cytosol)
   Genes: 658089.3.peg.2515

75. Lysophospholipase L1 (2-acylglycerophosphotidate, n-C18:0)
   1-octadecanoyl-sn-glycerol 3-phosphate + H2O -> Glycerol 3-phosphate + H+ + octadecanoate (n-C18:0)  (cytosol)
   Genes: 658089.3.peg.1648 or 658089.3.peg.1776

76. glycerol-3-phosphate acyltransferase (C18:1), EC 2.3.1.15
   Glycerol 3-phosphate + cis-octadec-11-enoyl-[acyl-carrier protein] (n-C18:1) -> 1-octadec-11-enoyl-sn-glycerol 3-phosphate + acyl carrier protein  (cytosol)
   Genes: 658089.3.peg.1720 and 658089.3.peg.1831

77. 1-octadec-7-enoyl-sn-glycerol 3-phosphate O-acyltransferase (n-C18:1), EC 2.3.1.51
   1-octadec-11-enoyl-sn-glycerol 3-phosphate + cis-octadec-11-enoyl-[acyl-carrier protein] (n-C18:1) -> acyl carrier protein + 1,2-dioctadec-11-enoyl-sn-glycerol 3-phosphate  (cytosol)
   Genes: 658089.3.peg.2515

78. CDP-diacylglycerol synthetase (n-C18:1), EC 2.7.7.41
   CTP + H+ + 1,2-dioctadec-11-enoyl-sn-glycerol 3-phosphate -> CDP-1,2-dioctadec-11-enoylglycerol + Diphosphate  (cytosol)
   Genes: 658089.3.peg.2261

79. Phosphatidylglycerol synthase (n-C18:1), EC 2.7.8.5
   CDP-1,2-dioctadec-11-enoylglycerol + Glycerol 3-phosphate -> CMP + H+ + Phosphatidylglycerophosphate (dioctadec-11-enoyl, n-C18:1)  (cytosol)
   Genes: 658089.3.peg.848

80. phosphatidylglycerol phosphate phosphatase (n-C18:1), EC 3.1.3.27
   H2O + Phosphatidylglycerophosphate (dioctadec-11-enoyl, n-C18:1) -> Phosphatidylglycerol (dioctadec-11-enoyl, n-C18:1) + phosphate  (cytosol)
   Genes: 658089.3.peg.1501

81. Phosphatidylserine syntase (n-C18:1), EC 2.7.8.8
   CDP-1,2-dioctadec-11-enoylglycerol + L-serine -> CMP + H+ + phosphatidylserine (dioctadec-11-enoyl, n-C18:1)  (cytosol)
   Genes: 658089.3.peg.267

82. Phosphatidylserine decarboxylase (n-C18:1), EC 4.1.1.65
   H+ + phosphatidylserine (dioctadec-11-enoyl, n-C18:1) -> CO2 + phosphatidylethanolamine (dioctadec-11-enoyl, n-C18:1)  (cytosol)
   Genes: 658089.3.peg.266

83. Lysophospholipase L1 (2-acylglycerophosphotidate, n-C18:1)
   1-octadec-11-enoyl-sn-glycerol 3-phosphate + H2O -> Glycerol 3-phosphate + H+ + octadecenoate (n-C18:1)  (cytosol)
   Genes: 658089.3.peg.1648 or 658089.3.peg.1776

84. anteisopentadecanoyl-glycerol-3-phosphate O-acyltransferase
   fa4coa,Anteiso-C15:0 CoA Anteisopentadecanoyl-CoA + Glycerol 3-phosphate + H+ -> 1-anteisopentadecanoyl-sn-glycerol 3-phosphate (12-methyl-tetradecanoyl, anteiso-C15) + CoA  (cytosol)
   Genes: 658089.3.peg.1720 and 658089.3.peg.1831

85. anteisopentadecanoyl-1-acylglycerol-3-phosphate O-acyltransferase
   1-anteisopentadecanoyl-sn-glycerol 3-phosphate (12-methyl-tetradecanoyl, anteiso-C15) + fa4coa,Anteiso-C15:0 CoA Anteisopentadecanoyl-CoA -> CoA + H+ + 1,2-dianteisopentadecanoyl-sn-glycerol 3-phosphate (12-methyl-tetradecanoyl, anteiso-C15)  (cytosol)
   Genes: 658089.3.peg.2515

86. anteisopentadecanoyl-phosphatidate cytidylyltransferase
   CTP + H+ + 1,2-dianteisopentadecanoyl-sn-glycerol 3-phosphate (12-methyl-tetradecanoyl, anteiso-C15) -> CDP-1,2-dianteisopentadecanoylglycerol (12-methyl-tetradecanoyl, anteiso-C15) + Diphosphate  (cytosol)
   Genes: 658089.3.peg.2261

87. anteisopentadecanoyl-CDPdiacylglycerolsn-glycerol-3-phosphate 3-phosphatidyltransferase
   CDP-1,2-dianteisopentadecanoylglycerol (12-methyl-tetradecanoyl, anteiso-C15) + Glycerol 3-phosphate -> CMP + H+ + Phosphatidylglycerophosphate (12-methyl-tetradecanoyl, anteiso-C15)  (cytosol)
   Genes: 658089.3.peg.848

88. anteisopentadecanoyl-Phosphatidylglycerophosphate phosphohydrolase
   H2O + Phosphatidylglycerophosphate (12-methyl-tetradecanoyl, anteiso-C15) -> Phosphatidylglycerol (12-methyl-tetradecanoyl, anteiso-C15) + phosphate  (cytosol)
   Genes: 658089.3.peg.1501

89. anteisopentadecanoyl-CDPdiacylglycerol-serine O-phosphatidyltransferase
   CDP-1,2-dianteisopentadecanoylglycerol (12-methyl-tetradecanoyl, anteiso-C15) + L-serine -> CMP + H+ + Phosphatidylserine (12-methyl-tetradecanoyl, anteiso-C15)  (cytosol)
   Genes: 658089.3.peg.267

Subsystem: Glycerophospholipid metabolism